699035.5.PATRIC.KEGGprot.bhi (csbl/cdifficile_diet_interactions): D-Arginine and D-ornithine metabolism
Organism: an organism or community that the file does not name
4 reactions and 4 genes.
The model file names no subsystems; reactions are grouped by the subsystem or pathway that their identifiers have in BiGG, VMH, KEGG or MetaCyc, so a group may be only a fragment of its pathway.
Gene identifiers with a prefix, such as cdf:CD630_04480, appear to be sequence matches in KEGG and can belong to other species.

reaction | equation | compartment | EC | gene rule | PMID
Ornithine Racemase | Ornithine <=> D-Ornithine | cytosol | 5.1.1.10, 5.1.1.12, 5.1.1.9 | cdf:CD630_04480 | -
D-Ornithine 4,5-aminomutase | D-Ornithine <=> 2,4-Diaminopentanoate | cytosol | 5.4.3.5 | cdf:CD630_04450 or cdc:CD196_0403 | -
D-Threo-2,4-Diaminopentanoate:Nadp+ Oxidoreductase(Deaminating) | 2,4-Diaminopentanoate + H2O + NADP <=> 2-Amino-4-oxopentanoate + NADPH + NH3 + H+ | cytosol | 1.4.1.12 | cdf:CD630_04420 | -
D-threo-2,4-diaminopentanoate:NAD+ oxidoreductase (deaminating) | H2O + NAD + 2,4-Diaminopentanoate <=> NADH + NH3 + H+ + 2-Amino-4-oxopentanoate | cytosol | 1.4.1.12 | cdf:CD630_04420 | -

Genes: cdf:CD630_04420, cdf:CD630_04450, cdc:CD196_0403, cdf:CD630_04480